Organism: Homo sapiens
Category: Metabolic

Description:
A triglyceride (TG, triacylglycerol, TAG, or triacylglyceride) is an ester derived from glycerol and three fatty acids. Triglycerides are the main constituents of body fat in humans and other animals, as well as vegetable fat. They are also present in the blood to enable the bidirectional transference of adipose fat and blood glucose from the liver, and are a major component of human skin oils. (Wikipedia) De novo biosynthesis of triglycerides is also known as the phosphatidic acid pathway, and it is mainly associated with the liver and adipose tissue. All membrane-localized enzymes are coloured dark green in the image. First, dihydroxyacetone phosphate (or glycerone phosphate) from glycolysis is used by the cytosolic enzyme glycerol-3-phosphate dehydrogenase [NAD(+)] to synthesize sn-glycerol 3-phosphate. Second, the mitochondrial outer membrane enzyme glycerol-3-phosphate acyltransferase esterifies an acyl-group to the sn-1 position of sn-glycerol 3-phosphate to form 1-acyl-sn-glycerol 3-phosphate (lysophosphatidic acid or LPA). The next three steps are localized to the endoplasmic reticulum membrane. The enzyme 1-acyl-sn-glycerol-3-phosphate acyltransferase converts LPA into phosphatidic acid (1,2-diacyl-sn-glycerol 3-phosphate) by esterifying an acyl-group to the sn-2 position of the glycerol backbone. Next, magnesium-dependent phosphatidate phosphatase catalyzes the conversion of phosphatidic acid into diacylglycerol. Last, the enzyme diacylglycerol O-acyltransferase synthesizes triacylglycerol from diacylglycerol and a fatty acyl-CoA.

Proteins:
Glycerol-3-phosphate acyltransferase 1, mitochondrial (GPAM, Q9HCL2); Glycerol-3-phosphate dehydrogenase [NAD(+)], cytoplasmic (GPD1, P21695); 1-acyl-sn-glycerol-3-phosphate acyltransferase alpha (AGPAT1, Q99943); Diacylglycerol O-acyltransferase 1 (DGAT1, O75907); Phosphatidate phosphatase LPIN1 (LPIN1, Q14693)

Metabolites:
Coenzyme A; DG(22:0/i-20:0/0:0); Dihydroxyacetone phosphate; Docosanoyl-CoA; Glycerol 3-phosphate; Hydrogen Ion; Isoeicosanoyl-CoA; LPA(22:0/0:0); NAD; NADH; Octanoyl-CoA; PA(22:0/i-20:0); Phosphate; TG(22:0/i-20:0/8:0); Water

Reactions and transport:
1. NADH + Dihydroxyacetone phosphate + Hydrogen Ion => NAD + Glycerol 3-phosphate; enzyme: Glycerol-3-phosphate dehydrogenase [NAD(+)], cytoplasmic (GPD1)
2. Docosanoyl-CoA + Glycerol 3-phosphate => Coenzyme A + LPA(22:0/0:0); enzyme: Glycerol-3-phosphate acyltransferase 1, mitochondrial (GPAM)
3. Isoeicosanoyl-CoA + LPA(22:0/0:0) => Coenzyme A + PA(22:0/i-20:0); enzyme: 1-acyl-sn-glycerol-3-phosphate acyltransferase alpha (AGPAT1)
4. Water + PA(22:0/i-20:0) => DG(22:0/i-20:0/0:0) + Phosphate; enzyme: Phosphatidate phosphatase LPIN1 (LPIN1)
5. DG(22:0/i-20:0/0:0) + Octanoyl-CoA => Coenzyme A + TG(22:0/i-20:0/8:0); enzyme: Diacylglycerol O-acyltransferase 1 (DGAT1)

Linked pathways:
Glycolysis via Dihydroxyacetone phosphate

References:
PMID 18238778, PMID 21873652, PMID 16214399, PMID 8944226, PMID 24549054, PMID 7772607, PMID 14702039, PMID 17974005

Pathway: De Novo Triacylglycerol Biosynthesis TG(22:0/i-20:0/8:0) (SMP0036722, PW037624)